Model Exported from COBRA Toolbox (emilpaulitz/PCM): MetaCyc:L-phenylalanine biosynthesis II
Organism: an organism or community that the file does not name
4 reactions and 6 genes.

1. Chorismate pyruvatemutase, EC 5.4.99.5
   Chorismate <-> Prephenate  (chloroplast)

2. L-arogenate:2-oxoglutarate aminotransferase, EC 2.6.1.57, 2.6.1.78
   Oxaloacetate + Arogenate <-> Aspartate + Prephenate  (chloroplast)
   Genes: GH714_018869
   Note: Imported from aragem model, gpr from Uniprot

3. AGN dehydratase, EC 4.2.1.91
   H+, proton + Arogenate -> H2O, water + CO2, carbon dioxide + Phenylalanine  (chloroplast)
   Genes: GH714_001099 or GH714_015460 or GH714_015636 or lcl_JAAGAX010000010.1_prot_KAF2300742.1_1119 or lcl_JAAGAX010000010.1_prot_KAF2300767.1_1094

4. L-arogenate hydro-lyase (decarboxylating; L-phenylalanine-forming), EC 4.2.1.51, 4.2.1.91
   H+, proton + Arogenate -> H2O, water + CO2, carbon dioxide + Phenylalanine  (chloroplast)
   Genes: GH714_001099 or GH714_015460 or GH714_015636 or lcl_JAAGAX010000010.1_prot_KAF2300742.1_1119 or lcl_JAAGAX010000010.1_prot_KAF2300767.1_1094
   Note: Evidence and GPR from Uniprot or BRENDA

Genes: GH714_001099, GH714_015460, GH714_015636, lcl_JAAGAX010000010.1_prot_KAF2300742.1_1119, lcl_JAAGAX010000010.1_prot_KAF2300767.1_1094, GH714_018869